Nicotinate and nicotinamide metabolism in an organism or community that the file does not name
Subsystem of FNED7-bin-2 (celawson87/reverseEcology), a genome-scale metabolic model of an organism or community that the file does not name. It holds 10 reactions and 10 genes.
The model file names no subsystems; reactions are grouped by the subsystem or pathway that their identifiers have in BiGG, VMH, KEGG or MetaCyc, so a group may be only a fragment of its pathway.

1. Deamido-NAD+:L-glutamine amido-ligase (AMP-forming), EC 6.3.5.1
   H2O + ATP + L-Glutamine + Deamido-NAD => NAD + PPi + AMP + L-Glutamate + 2 H+  (cytosol)
   Genes: FNED7-bin-2_CDS_2798

2. N-Ribosylnicotinamide:orthophosphate ribosyltransferase, EC 2.4.2.1
   Phosphate + N-Ribosylnicotinamide <=> H+ + Nicotinamide + Ribose 1-phosphate  (cytosol)
   Genes: FNED7-bin-2_CDS_2121

3. Nicotinate D-ribonucleoside:orthophosphate ribosyltransferase, EC 2.4.2.1
   Phosphate + Nicotinate D-ribonucleoside <=> H+ + Niacin + Ribose 1-phosphate  (cytosol)
   Genes: FNED7-bin-2_CDS_2121

4. NADPH:NAD+ oxidoreductase (B-specific), EC 1.6.1.1, 1.6.1.2, 1.6.1.3
   NAD + NADPH <=> NADH + NADP  (cytosol)
   Genes: (FNED7-bin-2_CDS_2053 or FNED7-bin-2_CDS_2052) or FNED7-bin-2_CDS_2054

5. ATP:N-ribosylnicotinamide 5'-phosphotransferase, EC 2.7.1.22
   ATP + N-Ribosylnicotinamide <=> ADP + H+ + Nicotinamide ribonucleotide  (cytosol)
   Genes: FNED7-bin-2_CDS_2503

6. ATP:NAD+ 2'-phosphotransferase, EC 2.7.1.23
   ATP + NAD <=> NADP + ADP + H+  (cytosol)
   Genes: FNED7-bin-2_CDS_2567

7. L aspartate oxygen oxidoreductase, EC 1.4.3.16
   O2 + L-Aspartate => H2O2 + H+ + Iminoaspartate  (cytosol)
   Genes: FNED7-bin-2_CDS_2352

8. glycerone phosphate iminosuccinate alkyltransferase cyclizing, EC 2.5.1.72
   Glycerone-phosphate + Iminoaspartate => 2 H2O + Phosphate + Quinolinate  (cytosol)
   Genes: FNED7-bin-2_CDS_2680

9. Nicotinate nucleotide pyrophosphate phosphoribosyltransferase carboxylating, EC 2.4.2.19
   H+ + PRPP + Quinolinate => CO2 + PPi + Nicotinate ribonucleotide  (cytosol)
   Genes: FNED7-bin-2_CDS_2351

10. deamido NAD ammonia ligase AMP forming, EC 6.3.1.5, 6.3.5.1
   ATP + NH3 + Deamido-NAD => NAD + PPi + AMP + 2 H+  (cytosol)
   Genes: FNED7-bin-2_CDS_2798